Aminosugar metabolism in Staphylococcus aureus A9635
Subsystem of AGORA2 Staphylococcus aureus A9635, a genome-scale metabolic model of Staphylococcus aureus A9635, version 2.01. It holds 13 reactions and 16 genes.

reaction | equation | compartment | EC | gene rule | PMID
N-Acetylneuraminate lyase | N-acetylneuraminate -> N-acetyl-D-mannosamine + Pyruvate | cytosol | 4.1.3.3 | SALG_RS16750 | -
N-Acetyl-D-Mannosamine Kinase | N-acetyl-D-mannosamine + ATP -> N-acetyl-D-mannosamine 6-phosphate(2-) + ADP + proton | cytosol | 2.7.1.60 | SALG_RS16745 | -
N-acetylmannosamine 6-phosphate epimerase | N-acetyl-D-mannosamine 6-phosphate(2-) <-> N-acetyl-D-glucosamine 6-phosphate(2-) | cytosol | 5.1.3.9 | SALG_RS16735 | -
N-Acetylglucosamine-6-Phosphate Deacetylase | N-acetyl-D-glucosamine 6-phosphate(2-) + Water -> Acetate + D-Glucosamine 6-phosphate | cytosol | 3.5.1.25 | SALG_RS10120 | -
Glucosamine-6-Phosphate Deaminase | D-Glucosamine 6-phosphate + Water -> D-Fructose 6-phosphate + Ammonium | cytosol | 3.5.99.6 | SALG_RS13360 | -
Glutamine-Fructose-6-Phosphate Transaminase | D-Fructose 6-phosphate + L-glutamine -> D-Glucosamine 6-phosphate + L-glutamate | cytosol | 2.6.1.16 | 553583.3.364.peg | -
UDP-N-acetyl-D-glucosamine 2-epimerase (Hydrolysis) | Water + UDP-N-acetyl-alpha-D-glucosamine(2-) <-> N-acetyl-D-mannosamine + proton + UDP | cytosol | 3.2.1.183, 5.1.3.14, 5.1.3.7 | SALG_RS14895 or SALG_RS07590 or SALG_RS14940 | -
UDP-N-Acetylglucosamine Diphosphorylase | N-Acetyl-D-glucosamine 1-phosphate + proton + UTP -> Diphosphate + UDP-N-acetyl-alpha-D-glucosamine(2-) | cytosol | 2.7.7.23 | 553583.3.1992_5_4.peg | -
UDP-N-acetylglucosamine 2-epimerase | UDP-N-acetyl-alpha-D-glucosamine(2-) <-> UDP-N-acetyl-D-mannosamine | cytosol | 5.1.3.14 | SALG_RS14895 or SALG_RS07590 or SALG_RS14940 | -
beta-1,4-N-acetylmannosaminyltransferase | UDP-N-acetyl-D-mannosamine + Undecaprenyl diphospho N-acetyl-glucosamine <-> N-Acetyl-beta-D-mannosaminyl-1,4-N-acetyl-D- glucosaminyldiphosphoundecaprenol + proton + UDP | cytosol | 2.4.1.187 | SALG_RS09770 | -
UDP-N-acetyl-D-mannosamine oxidoreductase | Water + 2 Nicotinamide adenine dinucleotide + UDP-N-acetyl-D-mannosamine -> 3 proton + 2 Nicotinamide adenine dinucleotide - reduced + UDP-N-acetyl-D-mannosaminouronate | cytosol | 1.1.1.336 | SALG_RS14935 | -
UDP-N-Acetylglucosamine 4-Epimerase | UDP-N-acetyl-alpha-D-glucosamine(2-) <-> UDP-N-acetyl-D-galactosamine(2-) | cytosol | 5.1.3.7 | SALG_RS14930 or SALG_RS14760 | -
UDP-N-acetylglucosamine 1-carboxyvinyltransferase (EC 2.5.1.7) | Phosphoenolpyruvate + UDP-N-acetyl-alpha-D-glucosamine(2-) <-> hydrogenphosphate + UDP-N-acetyl-3-O-(1-carboxyvinyl)-D-glucosamine | cytosol | 2.5.1.7 | SALG_RS07650 or SALG_RS07525 | -